Lipopolysaccharide biosynthesis in Megasphaera massiliensis
Subsystem of 1232428.0 (lanl/friendlyNets), a genome-scale metabolic model of Megasphaera massiliensis. It holds 19 reactions and 18 genes.
The model file names no subsystems; reactions are grouped by the subsystem or pathway that their identifiers have in BiGG, VMH, KEGG or MetaCyc, so a group may be only a fragment of its pathway.

1. phosphoenolpyruvate:D-arabinose-5-phosphate C-(1-carboxyvinyl)transferase (phosphate-hydrolysing, 2-carboxy-2-oxoethyl-forming) (rxn02331_c0), EC 2.5.1.55, 4.1.2.16
   H2O + Phosphoenolpyruvate + D-Arabinose5-phosphate -> 3-Deoxy-D-manno-octulosonate8-phosphate + Phosphate  (cytosol)
   Genes: UBS54538.1

2. 3-Deoxy-D-manno-octulosonate-8-phosphate 8-phosphohydrolase (rxn02404_c0), EC 3.1.3.45
   H2O + 3-Deoxy-D-manno-octulosonate8-phosphate -> KDO + Phosphate  (cytosol)
   Genes: UBS54537.1

3. CTP:3-deoxy-D-manno-octulosonate cytidylyltransferase (rxn02405_c0), EC 2.7.7.38
   CTP + KDO -> CMP-KDO + PPi + H+  (cytosol)
   Genes: UBS54539.1

4. CMP-3-deoxy-D-manno-oct-2-ulosonate:(KDO)-lipid IVA 3-deoxy-D-manno-oct-2-ulosonate transferase (rxn03439_c0), EC 2.4.99.13
   KDO-lipid IV(A) + CMP-KDO <-> CMP + H+ + kdo2-lipid iva  (cytosol)
   Genes: UBS54541.1

5. Endotoxin Synthesis (lauroyl transferase) (rxn06865_c0), EC 2.3.1.-, 2.3.1.241
   kdo2-lipid iva + Dodecanoyl-ACP -> Lauroyl-KDO2-lipid IV(A) + ACP  (cytosol)
   Genes: UBS53211.1 or UBS54536.1

6. Endotoxin Synthesis (myristoyl transferase) (rxn06848_c0), EC 2.3.1.-
   Lauroyl-KDO2-lipid IV(A) + Myristoyl-ACP -> kdo2-lipid a + ACP  (cytosol)

7. CMP-3-deoxy-D-manno-oct-2-ulosonate:lipid IVA 3-deoxy-D-manno-oct-2-ulosonate transferase (rxn03182_c0), EC 2.4.99.12
   CMP-KDO + Lipid IV(A) <-> CMP + H+ + KDO-lipid IV(A)  (cytosol)
   Genes: UBS54541.1

8. D-glycero-beta-D-manno-heptose-7-phosphate aldose-ketose-isomerase (rxn03917_c0), EC 5.3.1.28
   Sedoheptulose7-phosphate <-> D-Glycero-D-manno-heptose7-phosphate  (cytosol)
   Genes: UBS54580.1 or UBS52550.1

9. ATP:D-glycero-beta-D-manno-heptose 7-phosphate 1-phosphotransferase (rxn03918_c0), EC 2.7.1.167
   D-Glycero-D-manno-heptose7-phosphate + ATP -> D-Glycero-D-manno-heptose1-7-bisphosphate + ADP + H+  (cytosol)
   Genes: UBS54237.1 or UBS54237.1

10. D-glycero-beta-D-manno-heptose 1,7-bisphosphate 7-phosphohydrolase (rxn03919_c0), EC 3.1.3.82
   H2O + D-Glycero-D-manno-heptose1-7-bisphosphate -> D-Glycero-D-manno-heptose1-phosphate + Phosphate  (cytosol)
   Genes: UBS54235.1

11. ATP:D-glycero-beta-D-manno-heptose 1-phosphate adenylyltransferase (rxn03916_c0), EC 2.7.7.70
   ATP + D-Glycero-D-manno-heptose1-phosphate -> ADP-D-glycero-D-manno-heptose + PPi  (cytosol)
   Genes: UBS54237.1 or UBS54237.1

12. ADP-D-glycero-D-manno-heptose 6-epimerase (rxn03511_c0), EC 5.1.3.20
   ADP-D-glycero-D-manno-heptose <-> ADP-L-glycero-D-manno-heptose  (cytosol)
   Genes: UBS54236.1

13. (R)-3-Hydroxytetradecanoly-[acyl-carrier-protein]:UDP-N-acetyl-glucosamine 3-O-(3-hydroxytetradecanoyl)transferase (rxn06729_c0), EC 2.3.1.129
   UDP-N-acetylglucosamine + H+ + HMA -> UDP-3-O-(beta-hydroxymyristoyl)-N-acetylglucosamine + ACP  (cytosol)
   Genes: UBS54523.1 or UBS54545.1

14. UDP-3-O-[(3R)-3-hydroxymyristoyl]-N-acetylglucosamine amidohydrolase (rxn03146_c0), EC 3.5.1.108
   UDP-3-O-(beta-hydroxymyristoyl)-N-acetylglucosamine + H2O <-> Acetate + UDP-3-O-(beta-hydroxymyristoyl)-D-glucosamine  (cytosol)
   Genes: UBS54547.1

15. (3R)-3-hydroxymyristoyl-[acyl-carrier protein]:UDP-3-O-[(3R)-3-hydroxymyristoyl]-alpha-D-glucosamine N-acetyltransferase (rxn06723_c0), EC 2.3.1.191
   UDP-3-O-(beta-hydroxymyristoyl)-D-glucosamine + HMA -> UDP-2,3-bis(3-hydroxytetradecanoyl)glucosamine + ACP  (cytosol)
   Genes: UBS53210.1

16. UDP-2,3-bis(3-hydroxytetradecanoyl)glucosamine:2,3-bis-(3-hydroxytetradecanoyl)-alpha-D-glucosaminyl-1-phosphate 2,3-bis(3-hydroxytetradecanoyl)-glucosaminyltransferase (rxn03159_c0), EC 2.4.1.182
   UDP-2,3-bis(3-hydroxytetradecanoyl)glucosamine + Lipid X <-> UDP + Lipid A disaccharide  (cytosol)
   Genes: UBS54543.1

17. ATP:2,3,2',3'-tetrakis(3-hydroxytetradecanoyl)-D-glucosaminyl-beta-D-1,6-glucosaminyl-alpha-phosphate 4-O'-phosphotransferase (rxn03181_c0), EC 2.7.1.130
   Lipid A disaccharide + ATP -> Lipid IV(A) + ADP + H+  (cytosol)
   Genes: UBS54540.1

18. UDP-2,3-bis[(3R)-3-hydroxymyristoyl]-alpha-D-glucosamine 2,3-bis[(3R)-3-hydroxymyristoyl]-beta-D-glucosaminyl 1-phosphate phosphohydrolase (rxn03130_c0), EC 3.6.1.54
   H2O + UDP-2,3-bis(3-hydroxytetradecanoyl)glucosamine -> 2 H+ + UMP + Lipid X  (cytosol)
   Genes: UBS54544.1

19. D-glycero-alpha-D-manno-heptose 7-phosphate aldose-ketose-isomerase (rxn16611_c0), EC 5.3.1.28
   Sedoheptulose7-phosphate <-> (5R)-5-[(1R)-1-hydroxy-2-(phosphonatooxy)ethyl]-alpha-D-lyxopyranose  (cytosol)
   Genes: UBS54580.1 or UBS52550.1